A KEGG organism pathway
Organism: Chlamydia psittaci WC (Prokaryotes > Bacteria > Chlamydiota > Chlamydia)
Genes are placed on KEGG's reference pathway by orthology. The organism may not use every step.

Reaction sequence 1:
1) Pimeloyl-[acyl-carrier protein] => 8-Amino-7-oxononanoate. Pimeloyl-[acyl-carrier protein] + L-Alanine <=> 8-Amino-7-oxononanoate + Acyl-carrier protein + CO2 (R10124, EC 2.3.1.47). Catalysed by 8-amino-7-oxononanoate synthase: B603_0774.
2) New starting compound: Pimeloyl-CoA => 8-Amino-7-oxononanoate. Pimeloyl-CoA + L-Alanine <=> 8-Amino-7-oxononanoate + CoA + CO2 (R03210, EC 2.3.1.47). Catalysed by 8-amino-7-oxononanoate synthase: B603_0774.
3) 8-Amino-7-oxononanoate => 7,8-Diaminononanoate. S-Adenosyl-L-methionine + 8-Amino-7-oxononanoate <=> S-Adenosyl-4-methylthio-2-oxobutanoate + 7,8-Diaminononanoate (R03231, EC 2.6.1.62). Catalysed by adenosylmethionine---8-amino-7-oxononanoate aminotransferase: bioA (B603_0776).
4) 7,8-Diaminononanoate => Dethiobiotin. ATP + 7,8-Diaminononanoate + CO2 <=> ADP + Orthophosphate + Dethiobiotin (R03182, EC 6.3.3.3). Catalysed by dethiobiotin synthetase: bioD (B603_0775).
5) Dethiobiotin => Biotin. Dethiobiotin + Sulfur donor + 2 S-Adenosyl-L-methionine + 2 e- + 2 H+ <=> Biotin + 2 L-Methionine + 2 5'-Deoxyadenosine (R01078, EC 2.8.1.6). Catalysed by biotin synthase: bioB (B603_0773).

Reaction sequence 2 (genes listed for only part of it):
1) Malonyl-[acyl-carrier protein] => Malonyl-[acp] methyl ester. Reaction R09543. No gene is listed for this step.
2) Malonyl-[acp] methyl ester => 3-Ketoglutaryl-[acp] methyl ester. Malonyl-[acp] methyl ester + Malonyl-[acyl-carrier protein] <=> 3-Ketoglutaryl-[acp] methyl ester + CO2 + Acyl-carrier protein (R10115, EC 2.3.1.179). Catalysed by 3-oxoacyl-[acyl-carrier-protein] synthase II: fabF (B603_0910).
3) 3-Ketoglutaryl-[acp] methyl ester => 3-Hydroxyglutaryl-[acp] methyl ester. 3-Ketoglutaryl-[acp] methyl ester + NADPH + H+ <=> 3-Hydroxyglutaryl-[acp] methyl ester + NADP+ (R10116, EC 1.1.1.100). Catalysed by 3-oxoacyl-[acyl-carrier protein] reductase: fabG (B603_0537), B603_0772.
4) 3-Hydroxyglutaryl-[acp] methyl ester => Enoylglutaryl-[acp] methyl ester. 3-Hydroxyglutaryl-[acp] methyl ester <=> Enoylglutaryl-[acp] methyl ester + H2O (R10117, EC 4.2.1.59). Catalysed by 3-hydroxyacyl-[acyl-carrier-protein] dehydratase: fabZ (B603_0104).
5) Enoylglutaryl-[acp] methyl ester => Glutaryl-[acp] methyl ester. Enoylglutaryl-[acp] methyl ester + NADPH + H+ <=> Glutaryl-[acp] methyl ester + NADP+ (R10118, EC 1.3.1.10). Catalysed by enoyl-[acyl-carrier protein] reductase I: B603_0428.
6) Glutaryl-[acp] methyl ester => 3-Ketopimeloyl-[acp] methyl ester. Glutaryl-[acp] methyl ester + Malonyl-[acyl-carrier protein] <=> 3-Ketopimeloyl-[acp] methyl ester + CO2 + Acyl-carrier protein (R10119, EC 2.3.1.179). Catalysed by 3-oxoacyl-[acyl-carrier-protein] synthase II: fabF.
7) 3-Ketopimeloyl-[acp] methyl ester => 3-Hydroxypimeloyl-[acp] methyl ester. 3-Ketopimeloyl-[acp] methyl ester + NADPH + H+ <=> 3-Hydroxypimeloyl-[acp] methyl ester + NADP+ (R10120, EC 1.1.1.100). Catalysed by 3-oxoacyl-[acyl-carrier protein] reductase: fabG, B603_0772.
8) 3-Hydroxypimeloyl-[acp] methyl ester => Enoylpimeloyl-[acp] methyl ester. 3-Hydroxypimeloyl-[acp] methyl ester <=> Enoylpimeloyl-[acp] methyl ester + H2O (R10121, EC 4.2.1.59). Catalysed by 3-hydroxyacyl-[acyl-carrier-protein] dehydratase: fabZ.
9) Enoylpimeloyl-[acp] methyl ester => Pimeloyl-[acyl-carrier protein] methyl ester. Enoylpimeloyl-[acp] methyl ester + NADPH + H+ <=> Pimeloyl-[acyl-carrier protein] methyl ester + NADP+ (R10122, EC 1.3.1.10). Catalysed by enoyl-[acyl-carrier protein] reductase I: B603_0428.
10) Pimeloyl-[acyl-carrier protein] methyl ester => Pimeloyl-[acyl-carrier protein]. Reaction R09725. No gene is listed for this step.

Further reactions:
* 8-Amino-7-(carboxyamino)nonanoate => Dethiobiotin. 8-Amino-7-(carboxyamino)nonanoate + ATP <=> Dethiobiotin + ADP + Orthophosphate (R12934, EC 6.3.3.3). Catalysed by dethiobiotin synthetase: bioD.
* Biotin => Biotinyl-5'-AMP. ATP + Biotin <=> Diphosphate + Biotinyl-5'-AMP (R01074, EC 6.3.4.15). Catalysed by BirA family transcriptional regulator, biotin operon repressor / biotin---[acetyl-CoA-carboxylase] ligase: B603_0971.
* Biotinyl-5'-AMP => Holo-[carboxylase]. Biotinyl-5'-AMP + Apo-[carboxylase] <=> AMP + Holo-[carboxylase] (R05145, EC 6.3.4.15). Catalysed by BirA family transcriptional regulator, biotin operon repressor / biotin---[acetyl-CoA-carboxylase] ligase: B603_0971.

Name of this pathway: Biotin metabolism - Chlamydia psittaci WC
KEGG pathway cpsw00780
Class: Metabolism > Metabolism of cofactors and vitamins

Biotin (vitamin H or vitamin B7) is the essential cofactor of biotin-dependent carboxylases, such as pyruvate carboxylase and acetyl-CoA carboxylase. Mammals cannot synthesize biotin, while in bacteria, fungi, and plants it is synthesized from pimelate thioester through different pathways. In E. coli and many organisms, pimelate thioester is derived from malonyl-ACP. The pathway starts with the methylation to malonyl-ACP methyl ester, followed by the fatty acid chain elongation cycle to form pimeloyl-ACP methyl ester, which is then demethylated to form pimeloyl-ACP. Pimeloyl-ACP is converted to biotin through the final four steps in the biotin bicyclic ring assembly, which are conserved among biotin-producing organisms. In B. subtilis, biotin is derived from pimeloyl-ACP formed by oxidative cleavage of long-chain acyl-ACPs. Some bacteria synthesize biotin from pimeloyl-CoA derived from pimelate. Biotin is covalently attached to biotin-dependent carboxylase by biotin protein ligase, also known as holocarboxylase synthase in mammals, to form an active holocarboxylase. After degradation of the biotinylated carboxylase into biocytin, it is further degraded by biotinidase to release free biotin, which is recycled in holocarboxylase synthesis. Biotin is catabolized by beta-oxidation of the valeric acid side chain or oxidation of sulfur in the heterocyclic ring.

Modules complete in this genome:
* Biotin biosynthesis, pimeloyl-ACP/CoA => biotin (M00123)
